AGORA2 Cutibacterium acnes HL099PA1: Fatty acid synthesis
Organism: Cutibacterium acnes HL099PA1
117 reactions and 10 genes.

- 2-methylpropionyl-ACP,isobutyryl-ACP + H+ + Malonyl-[acyl-carrier protein] -> 4-methyl-3-oxo-pentanoyl-ACP + acyl carrier protein + CO2 in the cytosol. 2-methylpropionyl-ACPmalonyl-[acyl-carrier-protein] C-acyltransferase (decarboxylating) (EC 2.3.1.41), encoded by HMPREF9343_RS04750 and HMPREF9343_RS04760.
- 4-methyl-3-oxo-pentanoyl-ACP + H+ + NADPH <-> 4-methyl-3-hydroxy-pentanoyl-ACP + NADP+ in the cytosol. 4-methyl-3-oxo-pentanoyl-ACPNADP+ oxidoreductase (EC 1.1.1.100), encoded by HMPREF9343_RS07570 or HMPREF9343_RS00515 or HMPREF9343_RS02050.
- 3-methylbutanoyl-ACP,isovaleryl-ACP + H+ + Malonyl-[acyl-carrier protein] -> 5-methyl-3-oxo-hexanoyl-ACP + acyl carrier protein + CO2 in the cytosol. 3-methylbutanoyl-ACPmalonyl-[acyl-carrier-protein] C-acyltransferase (decarboxylating) (EC 2.3.1.41), encoded by HMPREF9343_RS04760 and HMPREF9343_RS04750.
- 5-methyl-3-oxo-hexanoyl-ACP + H+ + NADPH <-> 5-methyl-3-hydroxy-hexanoyl-ACP + NADP+ in the cytosol. 5-methyl-3-oxo-hexanoyl-ACPNADP+ oxidoreductase (EC 1.1.1.100), encoded by HMPREF9343_RS07570 or HMPREF9343_RS00515 or HMPREF9343_RS02050.
- 5-methyl-3-hydroxy-hexanoyl-ACP -> 5-methyl-trans-hex-2-enoyl-ACP + H2O in the cytosol. 5-methyl-3-hydroxy-hexanoyl-ACP hydro-lyase (EC 4.2.1.59), no gene assigned.
- 5-methyl-trans-hex-2-enoyl-ACP + H+ + NADH -> 5-methyl-hexanoyl-ACP + NAD+ in the cytosol. 5-methyl-trans-hex-2-enoyl-ACPNAD+ oxidoreductase (A-specific) (EC 1.3.1.9), encoded by HMPREF9343_RS02055.
- 5-methyl-hexanoyl-ACP + H+ + Malonyl-[acyl-carrier protein] -> 7-methyl-3-oxo-octanoyl-ACP + acyl carrier protein + CO2 in the cytosol. 5-methyl-hexanoyl-ACPmalonyl-[acyl-carrier-protein] C-acyltransferase (decarboxylating) (EC 2.3.1.41), encoded by HMPREF9343_RS04760 and HMPREF9343_RS04750.
- 7-methyl-3-oxo-octanoyl-ACP + H+ + NADPH <-> 7-methyl-3-hydroxy-octanoyl-ACP + NADP+ in the cytosol. 7-methyl-3-oxo-octanoyl-ACPNADP+ oxidoreductase (EC 1.1.1.100), encoded by HMPREF9343_RS02050 or HMPREF9343_RS07570 or HMPREF9343_RS00515.
- 7-methyl-3-hydroxy-octanoyl-ACP -> 7-methyl-trans-oct-2-enoyl-ACP + H2O in the cytosol. 7-methyl-3-hydroxy-octanoyl-ACP hydro-lyase (EC 4.2.1.59), no gene assigned.
- 7-methyl-trans-oct-2-enoyl-ACP + H+ + NADH -> 7-methyl-octanoyl-ACP + NAD+ in the cytosol. 7-methyl-trans-oct-2-enoyl-ACPNAD+ oxidoreductase (A-specific) (EC 1.3.1.9), encoded by HMPREF9343_RS02055.
- 7-methyl-octanoyl-ACP + H+ + Malonyl-[acyl-carrier protein] -> 9-methyl-3-oxo-decanoyl-ACP + acyl carrier protein + CO2 in the cytosol. 7-methyl-octanoyl-ACPmalonyl-[acyl-carrier-protein] C-acyltransferase (decarboxylating) (EC 2.3.1.41), encoded by HMPREF9343_RS04760 and HMPREF9343_RS04750.
- 9-methyl-3-oxo-decanoyl-ACP + H+ + NADPH <-> 9-methyl-3-hydroxy-decanoyl-ACP + NADP+ in the cytosol. 9-methyl-3-oxo-decanoyl-ACPNADP+ oxidoreductase (EC 1.1.1.100), encoded by HMPREF9343_RS07570 or HMPREF9343_RS00515 or HMPREF9343_RS02050.
- 9-methyl-3-hydroxy-decanoyl-ACP -> 9-methyl-trans-dec-2-enoyl-ACP + H2O in the cytosol. 9-methyl-3-hydroxy-decanoyl-ACP hydro-lyase (EC 4.2.1.59), no gene assigned.
- 9-methyl-trans-dec-2-enoyl-ACP + H+ + NADH -> 9-methyl-decanoyl-ACP + NAD+ in the cytosol. 9-methyl-trans-dec-2-enoyl-ACPNAD+ oxidoreductase (A-specific) (EC 1.3.1.9), encoded by HMPREF9343_RS02055.
- 9-methyl-decanoyl-ACP + H+ + Malonyl-[acyl-carrier protein] -> 11-methyl-3-oxo-dodecanoyl-ACP + acyl carrier protein + CO2 in the cytosol. 9-methyl-decanoyl-ACPmalonyl-[acyl-carrier-protein] C-acyltransferase (decarboxylating) (EC 2.3.1.41), encoded by HMPREF9343_RS04760 and HMPREF9343_RS04750.
- 11-methyl-3-oxo-dodecanoyl-ACP + H+ + NADPH <-> 11-methyl-3-hydroxy-dodecanoyl-ACP + NADP+ in the cytosol. 11-methyl-3-oxo-dodecanoyl-ACPNADP+ oxidoreductase (EC 1.1.1.100), encoded by HMPREF9343_RS00515 or HMPREF9343_RS07570 or HMPREF9343_RS02050.
- 11-methyl-3-hydroxy-dodecanoyl-ACP -> 11-methyl-trans-dodec-2-enoyl-ACP + H2O in the cytosol. 11-methyl-3-hydroxy-dodecanoyl-ACP hydro-lyase (EC 4.2.1.59), no gene assigned.
- 11-methyl-trans-dodec-2-enoyl-ACP + H+ + NADH -> 11-methyl-dodecanoyl-ACP + NAD+ in the cytosol. 11-methyl-trans-dodec-2-enoyl-ACPNAD+ oxidoreductase (A-specific) (EC 1.3.1.9), encoded by HMPREF9343_RS02055.
- 11-methyl-dodecanoyl-ACP + H+ + Malonyl-[acyl-carrier protein] -> 13-methyl-3-oxo-tetra-decanoyl-ACP + acyl carrier protein + CO2 in the cytosol. 11-methyl-dodecanoyl-ACPmalonyl-[acyl-carrier-protein] C-acyltransferase (decarboxylating) (EC 2.3.1.41), encoded by HMPREF9343_RS04750 and HMPREF9343_RS04760.
- 13-methyl-3-oxo-tetra-decanoyl-ACP + H+ + NADPH <-> 13-methyl-3-hydroxy-tetra-decanoyl-ACP + NADP+ in the cytosol. 13-methyl-3-oxo-tetra-decanoyl-ACPNADP+ oxidoreductase (EC 1.1.1.100), encoded by HMPREF9343_RS07570 or HMPREF9343_RS00515 or HMPREF9343_RS02050.
- 13-methyl-3-hydroxy-tetra-decanoyl-ACP -> 13-methyl-trans-tetra-dec-2-enoyl-ACP + H2O in the cytosol. 13-methyl-3-hydroxy-tetra-decanoyl-ACP hydro-lyase (EC 4.2.1.59), no gene assigned.
- 13-methyl-trans-tetra-dec-2-enoyl-ACP + H+ + NADH -> 13-methyl-tetra-decanoyl-ACP + NAD+ in the cytosol. 13-methyl-trans-tetra-dec-2-enoyl-ACPNAD+ oxidoreductase (A-specific) (EC 1.3.1.9), encoded by HMPREF9343_RS02055.
- 13-methyl-tetra-decanoyl-ACP + H+ + Malonyl-[acyl-carrier protein] -> 15-methyl-3-oxo-hexa-decanoyl-ACP + acyl carrier protein + CO2 in the cytosol. 13-methyl-tetra-decanoyl-ACPmalonyl-[acyl-carrier-protein] C-acyltransferase (decarboxylating) (EC 2.3.1.41), encoded by HMPREF9343_RS04760 and HMPREF9343_RS04750.
- 15-methyl-3-oxo-hexa-decanoyl-ACP + H+ + NADPH <-> 15-methyl-3-hydroxy-hexa-decanoyl-ACP + NADP+ in the cytosol. 15-methyl-3-oxo-hexa-decanoyl-ACPNADP+ oxidoreductase (EC 1.1.1.100), encoded by HMPREF9343_RS00515 or HMPREF9343_RS07570 or HMPREF9343_RS02050.
- 15-methyl-3-hydroxy-hexa-decanoyl-ACP -> 15-methyl-trans-hexa-dec-2-enoyl-ACP + H2O in the cytosol. 15-methyl-3-hydroxy-hexa-decanoyl-ACP hydro-lyase (EC 4.2.1.59), no gene assigned.
- 15-methyl-trans-hexa-dec-2-enoyl-ACP + H+ + NADH -> 15-methyl-hexa-decanoyl-ACP + NAD+ in the cytosol. 15-methyl-trans-hexa-dec-2-enoyl-ACPNAD+ oxidoreductase (A-specific) (EC 1.3.1.9), encoded by HMPREF9343_RS02055.
- 2-methylbutanoyl-ACP,2-methylbutyryl-ACP + H+ + Malonyl-[acyl-carrier protein] -> 4-methyl-3-oxo-hexanoyl-ACP + acyl carrier protein + CO2 in the cytosol. 4-methyl-3-oxo-hexanoyl-ACPmalonyl-[acyl-carrier-protein] C-acyltransferase (decarboxylating) (EC 2.3.1.41), encoded by HMPREF9343_RS04760 and HMPREF9343_RS04750.
- 4-methyl-3-oxo-hexanoyl-ACP + H+ + NADPH <-> 4-methyl-3-hydroxy-hexanoyl-ACP + NADP+ in the cytosol. 4-methyl-3-oxo-hexanoyl-ACPNADP+ oxidoreductase (EC 1.1.1.100), encoded by HMPREF9343_RS02050 or HMPREF9343_RS00515 or HMPREF9343_RS07570.
- 4-methyl-3-hydroxy-hexanoyl-ACP -> 4-methyl-trans-hex-2-enoyl-ACP + H2O in the cytosol. 4-methyl-3-hydroxy-hexanoyl-ACP hydro-lyase (EC 4.2.1.59), no gene assigned.
- 4-methyl-trans-hex-2-enoyl-ACP + H+ + NADH -> 4-methyl-hexanoyl-ACP + NAD+ in the cytosol. 4-methyl-trans-hex-2-enoyl-ACPNAD+ oxidoreductase (A-specific) (EC 1.3.1.9), encoded by HMPREF9343_RS02055.
- 4-methyl-hexanoyl-ACP + H+ + Malonyl-[acyl-carrier protein] -> 6-methyl-3-oxo-octanoyl-ACP + acyl carrier protein + CO2 in the cytosol. 4-methyl-hexanoyl-ACPmalonyl-[acyl-carrier-protein] C-acyltransferase (decarboxylating) (EC 2.3.1.41), encoded by HMPREF9343_RS04750 and HMPREF9343_RS04760.
- 6-methyl-3-oxo-octanoyl-ACP + H+ + NADPH <-> 6-methyl-3-hydroxy-octanoyl-ACP + NADP+ in the cytosol. 6-methyl-3-oxo-octanoyl-ACPNADP+ oxidoreductase (EC 1.1.1.100), encoded by HMPREF9343_RS00515 or HMPREF9343_RS07570 or HMPREF9343_RS02050.
- 6-methyl-3-hydroxy-octanoyl-ACP -> 6-methyl-trans-oct-2-enoyl-ACP + H2O in the cytosol. 6-methyl-3-hydroxy-octanoyl-ACP hydro-lyase (EC 4.2.1.59), no gene assigned.
- 6-methyl-trans-oct-2-enoyl-ACP + H+ + NADH -> 6-methyl-octanoyl-ACP + NAD+ in the cytosol. 6-methyl-trans-oct-2-enoyl-ACPNAD+ oxidoreductase (A-specific) (EC 1.3.1.9), encoded by HMPREF9343_RS02055.
- 6-methyl-octanoyl-ACP + H+ + Malonyl-[acyl-carrier protein] -> 8-methyl-3-oxo-decanoyl-ACP + acyl carrier protein + CO2 in the cytosol. 6-methyl-octanoyl-ACPmalonyl-[acyl-carrier-protein] C-acyltransferase (decarboxylating) (EC 2.3.1.41), encoded by HMPREF9343_RS04760 and HMPREF9343_RS04750.
- 8-methyl-3-oxo-decanoyl-ACP + H+ + NADPH <-> 8-methyl-3-hydroxy-decanoyl-ACP + NADP+ in the cytosol. 8-methyl-3-oxo-decanoyl-ACPNADP+ oxidoreductase (EC 1.1.1.100), encoded by HMPREF9343_RS07570 or HMPREF9343_RS00515 or HMPREF9343_RS02050.
- 8-methyl-3-hydroxy-decanoyl-ACP -> 8-methyl-trans-dec-2-enoyl-ACP + H2O in the cytosol. 8-methyl-3-hydroxy-decanoyl-ACP hydro-lyase (EC 4.2.1.59), no gene assigned.
- 8-methyl-trans-dec-2-enoyl-ACP + H+ + NADH -> 8-methyl-decanoyl-ACP + NAD+ in the cytosol. 8-methyl-trans-dec-2-enoyl-ACPNAD+ oxidoreductase (A-specific) (EC 1.3.1.9), encoded by HMPREF9343_RS02055.
- 8-methyl-decanoyl-ACP + H+ + Malonyl-[acyl-carrier protein] -> 10-methyl-3-oxo-dodecanoyl-ACP + acyl carrier protein + CO2 in the cytosol. 8-methyl-decanoyl-ACPmalonyl-[acyl-carrier-protein] C-acyltransferase (decarboxylating) (EC 2.3.1.41), encoded by HMPREF9343_RS04760 and HMPREF9343_RS04750.
- 10-methyl-3-oxo-dodecanoyl-ACP + H+ + NADPH <-> 10-methyl-3-hydroxy-dodecanoyl-ACP + NADP+ in the cytosol. 10-methyl-3-oxo-dodecanoyl-ACPNADP+ oxidoreductase (EC 1.1.1.100), encoded by HMPREF9343_RS00515 or HMPREF9343_RS07570 or HMPREF9343_RS02050.
- 10-methyl-3-hydroxy-dodecanoyl-ACP -> 10-methyl-trans-dodec-2-enoyl-ACP + H2O in the cytosol. 10-methyl-3-hydroxy-dodecanoyl-ACP hydro-lyase (EC 4.2.1.59), no gene assigned.
- 10-methyl-trans-dodec-2-enoyl-ACP + H+ + NADH -> 10-methyl-dodecanoyl-ACP + NAD+ in the cytosol. 10-methyl-trans-dodec-2-enoyl-ACPNAD+ oxidoreductase (A-specific) (EC 1.3.1.9), encoded by HMPREF9343_RS02055.
- 10-methyl-dodecanoyl-ACP + H+ + Malonyl-[acyl-carrier protein] -> 12-methyl-3-oxo-tetra-decanoyl-ACP + acyl carrier protein + CO2 in the cytosol. 10-methyl-dodecanoyl-ACPmalonyl-[acyl-carrier-protein] C-acyltransferase (decarboxylating) (EC 2.3.1.41), encoded by HMPREF9343_RS04750 and HMPREF9343_RS04760.
- 12-methyl-3-oxo-tetra-decanoyl-ACP + H+ + NADPH <-> 12-methyl-3-hydroxy-tetra-decanoyl-ACP + NADP+ in the cytosol. 12-methyl-3-oxo-tetra-decanoyl-ACPNADP+ oxidoreductase (EC 1.1.1.100), encoded by HMPREF9343_RS02050 or HMPREF9343_RS07570 or HMPREF9343_RS00515.
- 12-methyl-3-hydroxy-tetra-decanoyl-ACP -> 12-methyl-trans-tetra-dec-2-enoyl-ACP + H2O in the cytosol. 12-methyl-3-hydroxy-tetra-decanoyl-ACP hydro-lyase (EC 4.2.1.59), no gene assigned.
- 12-methyl-trans-tetra-dec-2-enoyl-ACP + H+ + NADH -> 12-methyl-tetra-decanoyl-ACP + NAD+ in the cytosol. 12-methyl-trans-tetra-dec-2-enoyl-ACPNAD+ oxidoreductase (A-specific) (EC 1.3.1.9), encoded by HMPREF9343_RS02055.
- 12-methyl-tetra-decanoyl-ACP + H+ + Malonyl-[acyl-carrier protein] -> 14-methyl-3-oxo-hexa-decanoyl-ACP + acyl carrier protein + CO2 in the cytosol. 12-methyl-tetra-decanoyl-ACPmalonyl-[acyl-carrier-protein] C-acyltransferase (decarboxylating) (EC 2.3.1.41), encoded by HMPREF9343_RS04760 and HMPREF9343_RS04750.
- 14-methyl-3-oxo-hexa-decanoyl-ACP + H+ + NADPH <-> 14-methyl-3-hydroxy-hexa-decanoyl-ACP + NADP+ in the cytosol. 14-methyl-3-oxo-hexa-decanoyl-ACPNADP+ oxidoreductase (EC 1.1.1.100), encoded by HMPREF9343_RS02050 or HMPREF9343_RS07570 or HMPREF9343_RS00515.
- 14-methyl-3-hydroxy-hexa-decanoyl-ACP -> 14-methyl-trans-hexa-dec-2-enoyl-ACP + H2O in the cytosol. 14-methyl-3-hydroxy-hexa-decanoyl-ACP hydro-lyase (EC 4.2.1.59), no gene assigned.
- 14-methyl-trans-hexa-dec-2-enoyl-ACP + H+ + NADH -> 14-methyl-hexa-decanoyl-ACP + NAD+ in the cytosol. 14-methyl-trans-hexa-dec-2-enoyl-ACPNAD+ oxidoreductase (A-specific) (EC 1.3.1.9), encoded by HMPREF9343_RS02055.
- 10-methyl-trans-undec-2-enoyl-ACP + H+ + NADH -> 10-methyl-undecanoyl-ACP + NAD+ in the cytosol. 10-methyl-trans-undec-2-enoyl-ACPNAD+ oxidoreductase (A-specific) (EC 1.3.1.9), encoded by HMPREF9343_RS02055.
- 10-methyl-undecanoyl-ACP + H+ + Malonyl-[acyl-carrier protein] -> 12-methyl-3-oxo-tridecanoyl-ACP + acyl carrier protein + CO2 in the cytosol. 10-methyl-undecanoyl-ACPmalonyl-[acyl-carrier-protein] C-acyltransferase (decarboxylating) (EC 2.3.1.41), encoded by HMPREF9343_RS04750 and HMPREF9343_RS04760.
- 12-methyl-3-oxo-tridecanoyl-ACP + H+ + NADPH <-> 12-methyl-3-hydroxy-tridecanoyl-ACP + NADP+ in the cytosol. 12-methyl-3-oxo-tridecanoyl-ACPNADP+ oxidoreductase (EC 1.1.1.100), encoded by HMPREF9343_RS02050 or HMPREF9343_RS07570 or HMPREF9343_RS00515.
- 12-methyl-trans-tridec-2-enoyl-ACP + H+ + NADH -> 12-methyl-tridecanoyl-ACP + NAD+ in the cytosol. 12-methyl-trans-tridec-2-enoyl-ACPNAD+ oxidoreductase (A-specific) (EC 1.3.1.9), encoded by HMPREF9343_RS02055.
- 12-methyl-tridecanoyl-ACP + H+ + Malonyl-[acyl-carrier protein] -> 14-methyl-3-oxo-pentadecanoyl-ACP + acyl carrier protein + CO2 in the cytosol. 12-methyl-tridecanoyl-ACPmalonyl-[acyl-carrier-protein] C-acyltransferase (decarboxylating) (EC 2.3.1.41), encoded by HMPREF9343_RS04760 and HMPREF9343_RS04750.
- 14-methyl-3-oxo-pentadecanoyl-ACP + H+ + NADPH <-> 14-methyl-3-hydroxy-pentadecanoyl-ACP + NADP+ in the cytosol. 14-methyl-3-oxo-pentadecanoyl-ACPNADP+ oxidoreductase (EC 1.1.1.100), encoded by HMPREF9343_RS00515 or HMPREF9343_RS07570 or HMPREF9343_RS02050.
- 14-methyl-trans-pentadec-2-enoyl-ACP + H+ + NADH -> 14-methyl-pentadecanoyl-ACP + NAD+ in the cytosol. 14-methyl-trans-pentadec-2-enoyl-ACPNAD+ oxidoreductase (A-specific) (EC 1.3.1.9), encoded by HMPREF9343_RS02055.
- 4-methyl-trans-pent-2-enoyl-ACP + H+ + NADH -> 4-methyl-pentanoyl-ACP + NAD+ in the cytosol. 4-methyl-trans-pent-2-enoyl-ACPNAD+ oxidoreductase (A-specific) (EC 1.3.1.9), encoded by HMPREF9343_RS02055.
- 4-methyl-pentanoyl-ACP + H+ + Malonyl-[acyl-carrier protein] -> 6-methyl-3-oxo-heptanoyl-ACP + acyl carrier protein + CO2 in the cytosol. 4-methyl-pentanoyl-ACPmalonyl-[acyl-carrier-protein] C-acyltransferase (decarboxylating) (EC 2.3.1.41), encoded by HMPREF9343_RS04760 and HMPREF9343_RS04750.
- 6-methyl-3-oxo-heptanoyl-ACP + H+ + NADPH <-> 6-methyl-3-hydroxy-heptanoyl-ACP + NADP+ in the cytosol. 6-methyl-3-oxo-heptanoyl-ACPNADP+ oxidoreductase (EC 1.1.1.100), encoded by HMPREF9343_RS02050 or HMPREF9343_RS00515 or HMPREF9343_RS07570.
- 6-methyl-trans-hept-2-enoyl-ACP + H+ + NADH -> 6-methyl-heptanoyl-ACP + NAD+ in the cytosol. 6-methyl-trans-hept-2-enoyl-ACPNAD+ oxidoreductase (A-specific) (EC 1.3.1.9), encoded by HMPREF9343_RS02055.
- 6-methyl-heptanoyl-ACP + H+ + Malonyl-[acyl-carrier protein] -> 8-methyl-3-oxo-nonanoyl-ACP + acyl carrier protein + CO2 in the cytosol. 6-methyl-heptanoyl-ACPmalonyl-[acyl-carrier-protein] C-acyltransferase (decarboxylating) (EC 2.3.1.41), encoded by HMPREF9343_RS04750 and HMPREF9343_RS04760.
- 8-methyl-3-oxo-nonanoyl-ACP + H+ + NADPH <-> 8-methyl-3-hydroxy-nonanoyl-ACP + NADP+ in the cytosol. 8-methyl-3-oxo-nonanoyl-ACPNADP+ oxidoreductase (EC 1.1.1.100), encoded by HMPREF9343_RS00515 or HMPREF9343_RS07570 or HMPREF9343_RS02050.
- 8-methyl-trans-non-2-enoyl-ACP + H+ + NADH -> 8-methyl-nonanoyl-ACP + NAD+ in the cytosol. 8-methyl-trans-non-2-enoyl-ACPNAD+ oxidoreductase (A-specific) (EC 1.3.1.9), encoded by HMPREF9343_RS02055.
- 8-methyl-nonanoyl-ACP + H+ + Malonyl-[acyl-carrier protein] -> 10-methyl-3-oxo-undecanoyl-ACP + acyl carrier protein + CO2 in the cytosol. 8-methyl-nonanoyl-ACPmalonyl-[acyl-carrier-protein] C-acyltransferase (decarboxylating) (EC 2.3.1.41), encoded by HMPREF9343_RS04760 and HMPREF9343_RS04750.
- 10-methyl-3-oxo-undecanoyl-ACP + H+ + NADPH <-> 10-methyl-3-hydroxy-undecanoyl-ACP + NADP+ in the cytosol. 10-methyl-3-oxo-undecanoyl-ACPNADP+ oxidoreductase (EC 1.1.1.100), encoded by HMPREF9343_RS02050 or HMPREF9343_RS00515 or HMPREF9343_RS07570.
- (S)-3-hydroxybutanoyl-CoA(4-) <-> crotonoyl-CoA(4-) + H2O in the cytosol. 3-hydroxyacyl-CoA dehydratase (3-hydroxybutanoyl-CoA) (EC 4.2.1.17), encoded by WP_002515985.1.
- 2-Methylprop-2-enoyl-CoA + H2O -> (S)-3-Hydroxyisobutyryl-CoA in the cytosol. 3-hydroxyacyl-CoA dehydratase (3-hydroxyisobutyryl-CoA) (EC 4.2.1.17), encoded by WP_002515985.1.
- (S)-3-Hydroxyoctanoyl-CoA <-> H2O + trans-Oct-2-enoyl-CoA in the cytosol. 3-hydroxyacyl-CoA dehydratase (3-hydroxyoctanoyl-CoA) (EC 4.2.1.17), encoded by WP_002515985.1.
- (S)-3-Hydroxydecanoyl-CoA <-> trans-Dec-2-enoyl-CoA + H2O in the cytosol. 3-hydroxyacyl-CoA dehydratase (3-hydroxydecanoyl-CoA) (EC 4.2.1.17), encoded by WP_002515985.1.
- (S)-3-Hydroxydodecanoyl-CoA <-> trans-Dodec-2-enoyl-CoA + H2O in the cytosol. 3-hydroxyacyl-CoA dehydratase (3-hydroxydodecanoyl-CoA) (EC 4.2.1.17), encoded by WP_002515985.1.
- (S)-3-Hydroxytetradecanoyl-CoA <-> H2O + trans-Tetradec-2-enoyl-CoA in the cytosol. 3-hydroxyacyl-CoA dehydratase (3-hydroxytetradecanoyl-CoA) (EC 4.2.1.17), encoded by WP_002515985.1.
- (S)-3-Hydroxyhexadecanoyl-CoA <-> H2O + trans-Hexadec-2-enoyl-CoA in the cytosol. 3-hydroxyacyl-CoA dehydratase (3-hydroxyhexadecanoyl-CoA) (EC 4.2.1.17), encoded by WP_002515985.1.
- 2-methylcrotonoyl-CoA(4-) + H2O <-> (2S,3S)-3-hydroxy-2-methylbutanoyl-CoA(4-) in the cytosol. 2-Methylprop-2-enoyl-CoA (2-Methylbut-2-enoyl-CoA) (EC 4.2.1.17), encoded by WP_002515985.1.
- ATP + CoA + tetradecanoate (n-C14:0) -> AMP + Diphosphate + Tetradecanoyl-CoA (n-C14:0CoA) in the cytosol. Fatty-Acid- Coenzyme A Ligase (Tetradecanoate) (EC 6.2.1.3), encoded by HMPREF9343_RS11275 or HMPREF9343_RS06565 or HMPREF9343_RS01720.
- ATP + CoA + Hexadecanoate (n-C16:0) -> AMP + Palmitoyl-CoA (n-C16:0CoA) + Diphosphate in the cytosol. C160 Fatty Acid Activation (EC 6.2.1.3), encoded by HMPREF9343_RS11275 or HMPREF9343_RS06565 or HMPREF9343_RS01720.
- ATP + CoA + Hexadecenoate (n-C16:1) <-> AMP + Hexadecenoyl-CoA (n-C16:1CoA) + Diphosphate in the cytosol. Fatty-Acid- Coenzyme A Ligase (Hexadecenoate), encoded by HMPREF9343_RS01720 or HMPREF9343_RS06565 or HMPREF9343_RS11275.
- ATP + CoA + octadecanoate (n-C18:0) -> AMP + Diphosphate + Stearoyl-CoA (n-C18:0CoA) in the cytosol. C180 Fatty Acid Activation (EC 6.2.1.3), encoded by HMPREF9343_RS01720 or HMPREF9343_RS11275 or HMPREF9343_RS06565.
- ATP + CoA + octadecenoate (n-C18:1) -> AMP + Octadecenoyl-CoA (n-C18:1CoA) + Diphosphate in the cytosol. C181 Fatty Acid Activation (EC 6.2.1.3), encoded by HMPREF9343_RS01720 or HMPREF9343_RS11275 or HMPREF9343_RS06565.
- ATP + CoA + Fatty acid (Anteiso-C15:0) <-> fa4coa,Anteiso-C15:0 CoA Anteisopentadecanoyl-CoA + AMP + Diphosphate in the cytosol. fatty-acid--CoA ligase (ANTEISO15) (EC 6.2.1.3), encoded by HMPREF9343_RS06565 or HMPREF9343_RS11275 or HMPREF9343_RS01720.
- ATP + CoA + Fatty acid (Anteiso-C17:0) <-> fa12coa,Anteiso-C17:0 CoA Anteisoheptadecanoyl-CoA + AMP + Diphosphate in the cytosol. fatty-acid--CoA ligase (ANTEISO17) (EC 6.2.1.3), encoded by HMPREF9343_RS01720 or HMPREF9343_RS11275 or HMPREF9343_RS06565.
- ATP + CoA + Fatty acid (Iso-C14:0) <-> AMP + fa1coa,Iso-C14:0 CoA Isotetradecanoyl-CoA + Diphosphate in the cytosol. fatty-acid--CoA ligase (ISO14) (EC 6.2.1.3), encoded by HMPREF9343_RS06565 or HMPREF9343_RS11275 or HMPREF9343_RS01720.
- ATP + CoA + Fatty acid (Iso-C15:0) <-> AMP + fa3coa,Iso-C15:0 CoA Isopentadecanoyl-CoA + Diphosphate in the cytosol. fatty-acid--CoA ligase (ISO15) (EC 6.2.1.3), encoded by HMPREF9343_RS01720 or HMPREF9343_RS06565 or HMPREF9343_RS11275.
- ATP + CoA + Fatty acid (iso-C16:0) <-> AMP + fa6coa,Iso-C16:0 CoA Isohexadecanoyl-CoA + Diphosphate in the cytosol. fatty-acid--CoA ligase (ISO16) (EC 6.2.1.3), encoded by HMPREF9343_RS01720 or HMPREF9343_RS06565 or HMPREF9343_RS11275.
- ATP + CoA + Fatty acid (Iso-C17:0) <-> AMP + fa11coa, Iso-C17:0 CoA Isoheptadecanoyl-CoA + Diphosphate in the cytosol. fatty-acid--CoA ligase (ISO17) (EC 6.2.1.3), encoded by HMPREF9343_RS11275 or HMPREF9343_RS06565 or HMPREF9343_RS01720.
- Acetyl-ACP + H+ + Malonyl-[acyl-carrier protein] -> acyl carrier protein + Acetoacetyl-ACP + CO2 in the cytosol. beta-ketoacyl-ACP synthase (EC 2.3.1.41), encoded by HMPREF9343_RS04750 and HMPREF9343_RS04760.
- Acetoacetyl-ACP + H+ + NADPH <-> (3R)-3-Hydroxyacyl-[acyl-carrier protein] + NADP+ in the cytosol. 3-oxoacyl-[acyl-carrier-protein] reductase (n-C4:0) (EC 1.1.1.100), encoded by HMPREF9343_RS07570 or HMPREF9343_RS00515 or HMPREF9343_RS02050.
- (3R)-3-Hydroxyacyl-[acyl-carrier protein] -> But-2-enoyl-[acyl-carrier protein] + H2O in the cytosol. 3-hydroxyacyl-[acyl-carrier-protein] dehydratase (n-C4:0) (EC 4.2.1.59), no gene assigned.
- But-2-enoyl-[acyl-carrier protein] + H+ + NADH -> Butyryl-ACP (n-C4:0ACP) + NAD+ in the cytosol. enoyl-[acyl-carrier-protein] reductase (NADH) (n-C4:0) (EC 1.3.1.9), encoded by HMPREF9343_RS02055.
- Butyryl-ACP (n-C4:0ACP) + H+ + Malonyl-[acyl-carrier protein] -> 3-Oxohexanoyl-[acyl-carrier protein] + acyl carrier protein + CO2 in the cytosol. 3-oxoacyl-[acyl-carrier-protein] synthase (n-C6:0) (EC 2.3.1.41), encoded by HMPREF9343_RS04760 and HMPREF9343_RS04750.
- 3-Oxohexanoyl-[acyl-carrier protein] + H+ + NADPH <-> (R)-3-Hydroxyhexanoyl-[acyl-carrier protein] + NADP+ in the cytosol. 3-oxoacyl-[acyl-carrier-protein] reductase (n-C6:0) (EC 1.1.1.100), encoded by HMPREF9343_RS07570 or HMPREF9343_RS00515 or HMPREF9343_RS02050.
- (R)-3-Hydroxyhexanoyl-[acyl-carrier protein] -> H2O + trans-Hex-2-enoyl-[acyl-carrier protein] in the cytosol. 3-hydroxyacyl-[acyl-carrier-protein] dehydratase (n-C6:0) (EC 4.2.1.59), no gene assigned.
- H+ + NADH + trans-Hex-2-enoyl-[acyl-carrier protein] -> Hexanoyl-ACP (n-C6:0ACP) + NAD+ in the cytosol. enoyl-[acyl-carrier-protein] reductase (NADH) (n-C6:0) (EC 1.3.1.9), encoded by HMPREF9343_RS02055.
- H+ + Hexanoyl-ACP (n-C6:0ACP) + Malonyl-[acyl-carrier protein] -> 3-Oxooctanoyl-[acyl-carrier protein] + acyl carrier protein + CO2 in the cytosol. 3-oxoacyl-[acyl-carrier-protein] synthase (n-C8:0) (EC 2.3.1.41), encoded by HMPREF9343_RS04760 and HMPREF9343_RS04750.
- 3-Oxooctanoyl-[acyl-carrier protein] + H+ + NADPH <-> (R)-3-Hydroxyoctanoyl-[acyl-carrier protein] + NADP+ in the cytosol. 3-oxoacyl-[acyl-carrier-protein] reductase (n-C8:0) (EC 1.1.1.100), encoded by HMPREF9343_RS02050 or HMPREF9343_RS00515 or HMPREF9343_RS07570.
- (R)-3-Hydroxyoctanoyl-[acyl-carrier protein] -> H2O + trans-Oct-2-enoyl-[acyl-carrier protein] in the cytosol. 3-hydroxyacyl-[acyl-carrier-protein] dehydratase (n-C8:0) (EC 4.2.1.59), no gene assigned.
- H+ + NADH + trans-Oct-2-enoyl-[acyl-carrier protein] -> NAD+ + Octanoyl-ACP (n-C8:0ACP) in the cytosol. enoyl-[acyl-carrier-protein] reductase (NADH) (n-C8:0) (EC 1.3.1.9), encoded by HMPREF9343_RS02055.
- H+ + Malonyl-[acyl-carrier protein] + Octanoyl-ACP (n-C8:0ACP) -> 3-Oxodecanoyl-[acyl-carrier protein] + acyl carrier protein + CO2 in the cytosol. 3-oxoacyl-[acyl-carrier-protein] synthase (n-C10:0) (EC 2.3.1.41), encoded by HMPREF9343_RS04750 and HMPREF9343_RS04760.
- 3-Oxodecanoyl-[acyl-carrier protein] + H+ + NADPH <-> (R)-3-Hydroxydecanoyl-[acyl-carrier protein] + NADP+ in the cytosol. 3-oxoacyl-[acyl-carrier-protein] reductase (n-C10:0) (EC 1.1.1.100), encoded by HMPREF9343_RS02050 or HMPREF9343_RS07570 or HMPREF9343_RS00515.
- (R)-3-Hydroxydecanoyl-[acyl-carrier protein] -> H2O + trans-Dec-2-enoyl-[acyl-carrier protein] in the cytosol. 3-hydroxyacyl-[acyl-carrier-protein] dehydratase (n-C10:0) (EC 4.2.1.59), no gene assigned.
- H+ + NADH + trans-Dec-2-enoyl-[acyl-carrier protein] -> Decanoyl-ACP (n-C10:0ACP) + NAD+ in the cytosol. enoyl-[acyl-carrier-protein] reductase (NADH) (n-C10:0) (EC 1.3.1.9), encoded by HMPREF9343_RS02055.
- Decanoyl-ACP (n-C10:0ACP) + H+ + Malonyl-[acyl-carrier protein] -> 3-Oxododecanoyl-[acyl-carrier protein] + acyl carrier protein + CO2 in the cytosol. 3-oxoacyl-[acyl-carrier-protein] synthase (n-C12:0) (EC 2.3.1.41), encoded by HMPREF9343_RS04750 and HMPREF9343_RS04760.
- 3-Oxododecanoyl-[acyl-carrier protein] + H+ + NADPH <-> (R)-3-Hydroxydodecanoyl-[acyl-carrier protein] + NADP+ in the cytosol. 3-oxoacyl-[acyl-carrier-protein] reductase (n-C12:0) (EC 1.1.1.100), encoded by HMPREF9343_RS02050 or HMPREF9343_RS00515 or HMPREF9343_RS07570.
- (R)-3-Hydroxydodecanoyl-[acyl-carrier protein] -> H2O + trans-Dodec-2-enoyl-[acyl-carrier protein] in the cytosol. 3-hydroxyacyl-[acyl-carrier-protein] dehydratase (n-C12:0) (EC 4.2.1.59), no gene assigned.
- H+ + NADH + trans-Dodec-2-enoyl-[acyl-carrier protein] -> Dodecanoyl-ACP (n-C12:0ACP) + NAD+ in the cytosol. enoyl-[acyl-carrier-protein] reductase (NADH) (n-C12:0) (EC 1.3.1.9), encoded by HMPREF9343_RS02055.
- Dodecanoyl-ACP (n-C12:0ACP) + H+ + Malonyl-[acyl-carrier protein] -> 3-Oxotetradecanoyl-[acyl-carrier protein] + acyl carrier protein + CO2 in the cytosol. 3-oxoacyl-[acyl-carrier-protein] synthase (n-C14:0) (EC 2.3.1.41), encoded by HMPREF9343_RS04760 and HMPREF9343_RS04750.
- 3-Oxotetradecanoyl-[acyl-carrier protein] + H+ + NADPH <-> (R)-3-Hydroxytetradecanoyl-[acyl-carrier protein] + NADP+ in the cytosol. 3-oxoacyl-[acyl-carrier-protein] reductase (n-C14:0) (EC 1.1.1.100), encoded by HMPREF9343_RS00515 or HMPREF9343_RS07570 or HMPREF9343_RS02050.
- (R)-3-Hydroxytetradecanoyl-[acyl-carrier protein] -> H2O + trans-Tetradec-2-enoyl-[acyl-carrier protein] in the cytosol. 3-hydroxyacyl-[acyl-carrier-protein] dehydratase (n-C14:0) (EC 4.2.1.59), no gene assigned.
- H+ + NADH + trans-Tetradec-2-enoyl-[acyl-carrier protein] -> Myristoyl-ACP (n-C14:0ACP) + NAD+ in the cytosol. enoyl-[acyl-carrier-protein] reductase (NADH) (n-C14:0) (EC 1.3.1.9), encoded by HMPREF9343_RS02055.
- H+ + Malonyl-[acyl-carrier protein] + Myristoyl-ACP (n-C14:0ACP) -> 3-Oxohexadecanoyl-[acyl-carrier protein] + acyl carrier protein + CO2 in the cytosol. 3-oxoacyl-[acyl-carrier-protein] synthase (n-C16:0) (EC 2.3.1.41), encoded by HMPREF9343_RS04750 and HMPREF9343_RS04760.
- 3-Oxohexadecanoyl-[acyl-carrier protein] + H+ + NADPH <-> R-3-hydroxypalmitoyl-[acyl-carrier protein] + NADP+ in the cytosol. 3-oxoacyl-[acyl-carrier-protein] reductase (n-C16:0) (EC 1.1.1.100), encoded by HMPREF9343_RS02050 or HMPREF9343_RS07570 or HMPREF9343_RS00515.
- R-3-hydroxypalmitoyl-[acyl-carrier protein] -> H2O + trans-Hexadec-2-enoyl-[acyl-carrier protein] in the cytosol. 3-hydroxyacyl-[acyl-carrier-protein] dehydratase (n-C16:0) (EC 4.2.1.59), no gene assigned.
- H+ + NADH + trans-Hexadec-2-enoyl-[acyl-carrier protein] -> NAD+ + Palmitoyl-ACP (n-C16:0ACP) in the cytosol. enoyl-[acyl-carrier-protein] reductase (NADH) (n-C16:0) (EC 1.3.1.9), encoded by HMPREF9343_RS02055.
- H+ + Malonyl-[acyl-carrier protein] + Palmitoyl-ACP (n-C16:0ACP) -> 3-Oxooctadecanoyl-[acyl-carrier protein] + acyl carrier protein + CO2 in the cytosol. 3-oxoacyl-[acyl-carrier-protein] synthase (n-C18:0) (EC 2.3.1.41), encoded by HMPREF9343_RS04750 and HMPREF9343_RS04760.
- 3-Oxooctadecanoyl-[acyl-carrier protein] + H+ + NADPH <-> (R)-3-Hydroxyoctadecanoyl-[acyl-carrier protein] + NADP+ in the cytosol. 3-oxoacyl-[acyl-carrier-protein] reductase (n-C18:0) (EC 1.1.1.100), encoded by HMPREF9343_RS02050 or HMPREF9343_RS07570 or HMPREF9343_RS00515.
- (R)-3-Hydroxyoctadecanoyl-[acyl-carrier protein] -> H2O + trans-octadec-2-enoyl-[acyl-carrier protein] in the cytosol. 3-hydroxyacyl-[acyl-carrier-protein] dehydratase (n-C18:0) (EC 4.2.1.59), no gene assigned.
- H+ + NADH + trans-octadec-2-enoyl-[acyl-carrier protein] -> NAD+ + Octadecanoyl-ACP (n-C18:0ACP) in the cytosol. enoyl-[acyl-carrier-protein] reductase (NADH) (n-C18:0) (EC 1.3.1.9), encoded by HMPREF9343_RS02055.

Genes: HMPREF9343_RS02050, HMPREF9343_RS07570, HMPREF9343_RS00515, HMPREF9343_RS04750, HMPREF9343_RS04760, HMPREF9343_RS02055, WP_002515985.1, HMPREF9343_RS11275, HMPREF9343_RS06565, HMPREF9343_RS01720